A KEGG organism pathway
Organism: Moraxella catarrhalis 25240 (Prokaryotes > Bacteria > other Gammaproteobacteria > Moraxella)
Projected from a reference pathway through KEGG orthologs, so not all of it need apply to this organism.

Reactions
* Acetyl-CoA <=> Acetoacetyl-CoA. 2 Acetyl-CoA <=> CoA + Acetoacetyl-CoA (R00238, EC 2.3.1.9). Catalysed by acetyl-CoA C-acetyltransferase: DR90_1448.
* Succinate semialdehyde => Succinate. Succinate semialdehyde + NAD+ + H2O <=> Succinate + NADH + H+ (R00713, EC 1.2.1.16). Catalysed by succinate-semialdehyde dehydrogenase / glutarate-semialdehyde dehydrogenase: gabD (DR90_1152).
* Succinate semialdehyde => Succinate. Succinate semialdehyde + NADP+ + H2O <=> Succinate + NADPH + H+ (R00714, EC 1.2.1.16, 1.2.1.79). Catalysed by succinate-semialdehyde dehydrogenase / glutarate-semialdehyde dehydrogenase: gabD.
* Acetoacetate <=> Acetoacetyl-CoA. Succinyl-CoA + Acetoacetate <=> Succinate + Acetoacetyl-CoA (R00410, EC 2.8.3.5). Catalysed by 3-oxoacid CoA-transferase subunit A: DR90_1200; 3-oxoacid CoA-transferase subunit B: DR90_1197.
* Succinate <=> Fumarate. Quinone + Succinate <=> Hydroquinone + Fumarate (R02164, EC 1.3.5.1). Catalysed by succinate dehydrogenase flavoprotein subunit: sdhA (DR90_14); succinate dehydrogenase iron-sulfur subunit: DR90_13; succinate dehydrogenase cytochrome b subunit: sdhC (DR90_16); succinate dehydrogenase membrane anchor subunit: sdhD (DR90_15).
* Pyruvate => (S)-2-Acetolactate. (S)-2-Acetolactate + CO2 <=> 2 Pyruvate (R00226, EC 2.2.1.6). Catalysed by acetolactate synthase I/II/III large subunit: ilvB (DR90_395); acetolactate synthase I/III small subunit: ilvN (DR90_396).
* (R)-Acetoin <=> (R,R)-Butane-2,3-diol. (R,R)-Butane-2,3-diol + NAD+ <=> (R)-Acetoin + NADH + H+ (R02946, EC 1.1.1.4). Catalysed by meso-butanediol dehydrogenase / (S,S)-butanediol dehydrogenase / diacetyl reductase: budC (DR90_298).
* Diacetyl => (R)-Acetoin. (R)-Acetoin + NAD+ <=> Diacetyl + NADH + H+ (R02855, EC 1.1.1.303). Catalysed by meso-butanediol dehydrogenase / (S,S)-butanediol dehydrogenase / diacetyl reductase: budC.
* Diacetyl => (S)-Acetoin. Diacetyl + NADH + H+ <=> (S)-Acetoin + NAD+ (R09078, EC 1.1.1.304). Catalysed by meso-butanediol dehydrogenase / (S,S)-butanediol dehydrogenase / diacetyl reductase: budC.
* (S)-Acetoin <=> (S,S)-Butane-2,3-diol. (S,S)-Butane-2,3-diol + NAD+ <=> (S)-Acetoin + NADH + H+ (R03707, EC 1.1.1.76). Catalysed by meso-butanediol dehydrogenase / (S,S)-butanediol dehydrogenase / diacetyl reductase: budC.
* Crotonoyl-CoA <=> (S)-3-Hydroxybutanoyl-CoA. (S)-3-Hydroxybutanoyl-CoA <=> Crotonoyl-CoA + H2O (R03026, EC 4.2.1.17). Catalysed by 3-hydroxyacyl-CoA dehydrogenase / enoyl-CoA hydratase / 3-hydroxybutyryl-CoA epimerase / enoyl-CoA isomerase: fadB (DR90_1804).
* (S)-3-Hydroxybutanoyl-CoA <=> Acetoacetyl-CoA. (S)-3-Hydroxybutanoyl-CoA + NAD+ <=> Acetoacetyl-CoA + NADH + H+ (R01975, EC 1.1.1.35). Catalysed by 3-hydroxyacyl-CoA dehydrogenase / enoyl-CoA hydratase / 3-hydroxybutyryl-CoA epimerase / enoyl-CoA isomerase: fadB.
* (S)-3-Hydroxybutanoyl-CoA <=> (R)-3-Hydroxybutanoyl-CoA (R03276, EC 5.1.2.3). Catalysed by 3-hydroxyacyl-CoA dehydrogenase / enoyl-CoA hydratase / 3-hydroxybutyryl-CoA epimerase / enoyl-CoA isomerase: fadB.
* Succinyl-CoA <=> Succinate. Succinyl-CoA + Acetate <=> Acetyl-CoA + Succinate (R10343, EC 2.8.3.18). Catalysed by succinyl-CoA:acetate CoA-transferase: DR90_1263.
* meso-2,3-Butanediol <=> (R)-Acetoin. meso-2,3-Butanediol + NAD+ <=> (R)-Acetoin + NADH + H+ (R10505, EC 1.1.1.-). Catalysed by meso-butanediol dehydrogenase / (S,S)-butanediol dehydrogenase / diacetyl reductase: budC.

This pathway is Butanoate metabolism - Moraxella catarrhalis 25240.
KEGG pathway mcs00650
Class: Metabolism > Carbohydrate metabolism
